1496.897.PATRIC.KEGGprot.bhi (csbl/cdifficile_diet_interactions): Terpenoid backbone biosynthesis
Organism: an organism or community that the file does not name
14 reactions and 14 genes.
The model file names no subsystems; reactions are grouped by the subsystem or pathway that their identifiers have in BiGG, VMH, KEGG or MetaCyc, so a group may be only a fragment of its pathway.
The model names genes by KEGG entries, such as cdf:CD630_35660. These are probably homologs, not this organism's own genes.

- 4--cytidine5-diphospho-2-C-methyl-D-erythritol + ATP <=> 2-phospho-4--cytidine5-diphospho-2-C-methyl-D-erythritol + ADP + H+ in the cytosol. Cdp-Me Kinase (EC 2.7.1.148), encoded by cdf:CD630_35660.
- 2-C-methyl-D-erythritol2-4-cyclodiphosphate + CMP => 2-phospho-4--cytidine5-diphospho-2-C-methyl-D-erythritol in the cytosol. 2-C-methyl-D-erythritol 2,4-cyclodiphosphate synthase (EC 4.6.1.12), encoded by cdf:CD630_00480.
- 2 H+ + 2-C-methyl-D-erythritol2-4-cyclodiphosphate + 2 Reducedferredoxin <=> H2O + 1-Hydroxy-2-methyl-2-butenyl 4-diphosphate + 2 Oxidizedferredoxin in the cytosol. (E)-4-hydroxy-3-methylbut-2-en-1-yl-diphosphate:oxidized ferredoxin (EC 1.17.7.1), encoded by cdf:CD630_21280.
- 1-Hydroxy-2-methyl-2-butenyl 4-diphosphate + NADH + H+ => H2O + NAD + DMAPP in the cytosol. (E)-4-hydroxy-3-methylbut-2-en-1-yl diphosphate reductase (EC 1.17.1.2), encoded by cdf:CD630_18180 or tfr:BR63_04245 or sth:STH1670.
- Isopentenyldiphosphate <=> DMAPP in the cytosol. Isopentenylpyrophosphate Isomerase (EC 5.3.3.2), encoded by mcol:MCOLE_v1c04920.
- Isopentenyldiphosphate + DMAPP => PPi + H+ + Geranyldiphosphate in the cytosol. (2E,6E)-farnesyl diphosphate synthetase (EC 2.5.1.1), encoded by cdf:CD630_12050.
- Geranyldiphosphate + Isopentenyldiphosphate => PPi + H+ + Farnesyldiphosphate in the cytosol. (2E,6E)-farnesyl diphosphate synthase (EC 2.5.1.10), encoded by cdf:CD630_12050.
- Farnesyldiphosphate + 4 Isopentenyldiphosphate => all-trans-Heptaprenyl diphosphate + 4 PPi + 4 H+ in the cytosol. Heppp Synthase (EC 2.5.1.30), encoded by sth:STH903 or cdf:CD630_32720.
- Isopentenyldiphosphate + Farnesyldiphosphate => Geranylgeranyl diphosphate + PPi + H+ in the cytosol. Trans,Trans-Farnesyl-Diphosphate:Isopentenyl-Diphosphate Farnesyltranstransferase (EC 2.5.1.29), encoded by cdf:CD630_12050.
- NADPH + H+ + 1-Hydroxy-2-methyl-2-butenyl 4-diphosphate => H2O + NADP + Isopentenyldiphosphate in the cytosol. (E)-4-hydroxy-3-methylbut-2-en-1-yl diphosphate reductase (EC 1.17.1.2), encoded by cdf:CD630_18180 or tfr:BR63_04245 or sth:STH1670.
- trans,trans,cis-Geranylgeranyl diphosphate + 7 Isopentenyldiphosphate => 7 PPi + 7 H+ + Bactoprenyl diphosphate in the cytosol. Di-Trans,Poly-Cis-Decaprenyl-Diphosphate:Isopentenyl-Diphosphate (EC 2.5.1.31), encoded by cdf:CD630_27620 or cdf:CD630_21360.
- ATP + H+ + Isopentenyl phosphate <=> ADP + Isopentenyldiphosphate in the cytosol. Isopentenyl Phosphate Kinase (EC 2.7.4.-, 2.7.4.26), no gene assigned.
- 2-C-methyl-D-erythritol4-phosphate + NADP <=> 1-deoxy-D-xylulose5-phosphate + NADPH + H+ in the cytosol. 1-Deoxy-D-xylulose-5-phosphate isomeroreductase (EC 1.1.1.267), encoded by psim:KR76_10670 or cdf:CD630_21300.
- 2 NADP + CoA + Mevalonic acid <=> 2 NADPH + 2 H+ + HMG-CoA in the cytosol. (R)-Mevalonate:NADP+ oxidoreductase (CoA acylating) (EC 1.1.1.34), no gene assigned.

Genes: cdf:CD630_35660, cdf:CD630_00480, mcol:MCOLE_v1c04920, cdf:CD630_18180, tfr:BR63_04245, sth:STH1670, cdf:CD630_21280, psim:KR76_10670, cdf:CD630_21300, sth:STH903, cdf:CD630_32720, cdf:CD630_12050, cdf:CD630_27620, cdf:CD630_21360